Generated by homology with MetaCyc database (JunGeng/Microbiota-D3): L-arginine biosynthesis I (via L-ornithine)
Organism: Thomasclavelia ramosa DSM 1402
4 reactions and 5 genes.

1. carbamoyl phosphate synthase;carbamoyl-phosphate synthetase;carbamoyl phosphate synthetase;glutamine-dependent carbamoyl-phosphate synthase;carbamoyl-phosphate synthase (glutamine-hydrolysing) (CARBPSYN-RXN), EC 6.3.5.5
   2 ATP + L-glutamine + hydrogencarbonate + H2O -> 2 ADP + carbamoyl phosphate + L-glutamate + 2 H+ + phosphate  (system)
   Genes: carB or carB or WP_009300698.1

2. L-ornithine carbamoyltransferase;ornithine carbamoyltransferase, catabolic (ORNCARBAMTRANSFER-RXN), EC 2.1.3.3
   carbamoyl phosphate + L-ornithine <-> L-citrulline + H+ + phosphate  (system)
   Genes: argF

3. arginosuccinate synthetase;argininosuccinate synthase (ARGSUCCINSYN-RXN), EC 6.3.4.5
   ATP + L-aspartate + L-citrulline -> AMP + L-arginino-succinate + diphosphate + H+  (system)
   Genes: I6I62_RS00970

4. argininosuccinate lyase;argininosuccinase (ARGSUCCINLYA-RXN), EC 4.3.2.1
   L-arginino-succinate <-> L-arginine + fumarate  (system)
   Genes: argH